iCN718 strain model 1401639.4: GLU transport
Organism: Acinetobacter baumannii strain 1401639.4
3 reactions and 5 genes.

1. L-glutamate transport via ABC system (GLUabc), EC 3.6.3.21
   ATP C10H12N5O13P3 [cytosol] + L-Glutamate [extracellular space] + H2O [cytosol] -> ADP C10H12N5O10P2 [cytosol] + L-Glutamate [cytosol] + H+ [cytosol] + Phosphate [cytosol]
   Genes: artP and ABAYE2160 and ABAYE2161 and ABAYE2159

2. Intracellular transport (GLUtr)
   L-Glutamate [cytosol] -> L-Glutamate [endoplasmic reticulum]

3. Na+/glutamate symport (GLUt4)
   L-Glutamate [extracellular space] + Sodium [extracellular space] -> L-Glutamate [cytosol] + Sodium [cytosol]
   Genes: ABAYE2187